AGORA2 Salmonella enterica subsp enterica serovar Enteritidis str 653049 13 19: Vitamin B2 metabolism
Organism: Salmonella enterica subsp enterica serovar Enteritidis str 653049 13 19
15 reactions and 18 genes.

1. 3,4-Dihydroxy-2-butanone-4-phosphate synthase, EC 4.1.99.12
   D-ribulose 5-phosphate(2-) => 3,4-dihydroxy-2-butanone 4-phosphate + Formate + proton  (cytosol)
   Genes: 984229.3.4551_6.peg
   MetaNetX MNXR26412

2. riboflavin synthase, EC 2.5.1.9
   4-(1-D-Ribitylamino)-5-aminouracil + 3,4-dihydroxy-2-butanone 4-phosphate => 6,7-Dimethyl-8-(1-D-ribityl)lumazine + 2 Water + hydrogenphosphate  (cytosol)
   Genes: 984229.3.1378_8.peg
   MetaNetX MNXR82301

3. riboflavin synthase, EC 2.5.1.9
   2 6,7-Dimethyl-8-(1-D-ribityl)lumazine => 4-(1-D-Ribitylamino)-5-aminouracil + Riboflavin  (cytosol)
   Genes: 984229.3.2082_10.peg
   MetaNetX MNXR84099

4. CTP:riboflavin 5-phosphotransferase
   CTP + Riboflavin <=> CDP + FMN + proton  (cytosol)
   Genes: WP_000706464.1

5. Acid Phosphatase (FMN), EC 3.1.3.2
   FMN + Water => hydrogenphosphate + Riboflavin  (cytosol)
   Genes: WP_000217902.1 or WP_000985570.1
   MetaNetX MNXR68280

6. Riboflavin Kinase, EC 2.7.1.26
   ATP + Riboflavin => ADP + FMN + proton  (cytosol)
   Genes: 984229.3.4156_19_17.peg
   KEGG R00549; MetaNetX MNXR103429

7. FMN Adenylyltransferase, EC 2.7.7.2
   ATP + FMN + proton => Flavin adenine dinucleotide oxidized + Diphosphate  (cytosol)
   Genes: 984229.3.4156_19_17.peg
   Rhea 17240; KEGG R00161; MetaNetX MNXR95501

8. diaminohydroxyphosphoribosylaminopryrimidine deaminase (25drapp), EC 3.5.4.26
   2,5-Diamino-6-(ribosylamino)-4-(3H)-pyrimidinone 5-phosphate + Water + proton => 5-Amino-6-(5-phosphoribosylamino)uracil + Ammonium  (cytosol)
   Genes: 984229.3.1379_2_5.peg

9. 5-amino-6-(5-phosphoribosylamino)uracil reductase, EC 1.1.1.193
   5-Amino-6-(5-phosphoribosylamino)uracil + proton + Nicotinamide adenine dinucleotide phosphate - reduced => 5-Amino-6-(5-phosphoribitylamino)uracil + Nicotinamide adenine dinucleotide phosphate  (cytosol)
   Genes: 984229.3.1379_2_5.peg
   MetaNetX MNXR745

10. pyrimidine phosphatase, EC 3.1.3.-
   5-Amino-6-(5-phosphoribitylamino)uracil + Water => 4-(1-D-Ribitylamino)-5-aminouracil + hydrogenphosphate  (cytosol)
   MetaNetX MNXR4352

11. Ferroxidase, EC 1.16.3.1
   4 Fe2+ + 4 proton + O2 => 4 Fe3+ + 2 Water  (cytosol)
   Genes: SEEE1319_RS32670
   MetaNetX MNXR2250

12. GTP cyclohydrolase II, EC 3.5.4.25
   GTP + 3 Water => 2,5-Diamino-6-hydroxy-4-(5-phosphoribosylamino)-pyrimidine + Formate + 2 proton + Diphosphate  (cytosol)
   Genes: 984229.3.549.peg
   MetaNetX MNXR2835

13. diaminohydroxyphosphoribosylaminopyrimidine deaminase, EC 3.5.4.26
   2,5-Diamino-6-hydroxy-4-(5-phosphoribosylamino)-pyrimidine + Water + proton => 5-Amino-6-(5-phosphoribosylamino)uracil + Ammonium  (cytosol)
   Genes: SEEE1319_RS30960 and SEEE1319_RS30960
   MetaNetX MNXR82287

14. GTP diphosphokinase, EC 2.7.6.5
   ATP + GTP => AMP + Guanosine 3-diphosphate 5-triphosphate + proton  (cytosol)
   Genes: SEEE1319_RS25435 or SEEE1319_RS37050
   MetaNetX MNXR69192

15. 5-Nucleotidase (dTMP), EC 3.1.3.35, 3.1.3.5, 3.1.3.89
   Water + NMN => hydrogenphosphate + N-Ribosylnicotinamide  (cytosol)
   Genes: (SEEE1319_RS47395 or SEEE1319_RS43675 or SEEE1319_RS30590 or SEEE1319_RS26990) or SEEE1319_RS41790
   MetaNetX MNXR15016